One subsystem of blankName (saracardoso/Metabolic_Models), a genome-scale metabolic model of Homo sapiens: 8 reactions and 205 genes.

1. MAR07624, EC 3.2.2.19
   [protein]-omega-N-(ADP-D-ribosyl)-L-arginine + H2O -> [protein]-L-arginine + ADP-ribose  (cytosol)
   Genes: ADPRH
   KEGG R07626; MetaNetX MNXR111228 Closed in the default model.

2. MAR07622, EC 3.5.3.15
   [protein]-L-arginine + H2O -> [protein]-L-citrulline + NH4+  (cytosol)
   Genes: PADI2 or PADI3 or PADI1 or PADI4 or PADI6
   KEGG R02621; MetaNetX MNXR107622 Closed in the default model.

3. MAR09735
   [protein]-L-citrulline + H2O -> [protein] + citrulline  (cytosol) Closed in the default model.

4. MAR07282
   [protein] + asparagine -> [protein]-L-asparagine + H2O  (cytosol) Closed in the default model.

5. MAR07621
   [protein] + arginine -> [protein]-L-arginine + H2O  (cytosol) Closed in the default model.

6. MAR07626, EC 3.2.2.19
   H2O + N(omega)-(ADP-D-ribosyl)-L-arginine -> ADP-ribose + arginine  (cytosol)
   Genes: ADPRH
   KEGG R01886; MetaNetX MNXR107218 Closed in the default model.

7. MAR07617, EC 2.7.10.1, 2.7.10.2, 2.7.12.1, 2.7.12.2
   [protein]-L-tyrosine + ATP -> [protein]-tyrosine-phosphate + ADP + H+  (cytosol)
   Genes: (ERBB2 and EGFR) or (MAP2K2 and MAP2K1) or (PTK2B and EPHA1 and LCK) or (FLT4 and KDR) or FGR or MATK or DYRK4 or BTK or FYN or CLK1 or INSRR or MUSK or MAP2K3 or EPHA3 or ROS1 or STYK1 or TNK2 or LTK or ERBB3 or MAP2K4 or TIE1 or FGFR2 or FGFR3 or TESK2 or EPHA8 or TXK or MAP2K7 or FGFR1 or EPHA6 or TYRO3 or JAK2 or ABL1 or PTK6 or HCK or BMX or FLT1 or CSK or DYRK1B or TYK2 or JAK3 or MET or EPHB6 or TESK1 or MAP2K6 or FRK or PTK7 or TTK or CLK4 or ITK or PDGFRB or ZAP70 or EPHA4 or TEK or FLT3 or SRMS or DYRK2 or EPHB2 or PDGFRA or EPHA7 or TEC or BLK or MAP2K5 or IGF1R or NTRK3 or LMTK3 or EPHA2 or ABL2 or DYRK3 or EPHA5 or NTRK2 or FER or MERTK or EPHB1 or KIT or DYRK1A or FGFR4 or JAK1 or DDR2 or RYK or MST1R or LMTK2 or SYK or RET or AXL or SPRYD3 or PBK or ROR2 or PTK2 or ALK or INSR or PEAK1 or TNK1 or YES1 or CLK2 or ERBB4 or CLK3 or FES or CSF1R or EPHB3 or EPHA10 or ROR1 or EPHB4 or SRC or NTRK1 or DDR1 or INSL3 or LYN or PRAG1
   KEGG R02584; MetaNetX MNXR107595 Closed in the default model.

8. MAR07618, EC 3.1.3.48
   [protein]-tyrosine-phosphate + H2O -> [protein]-L-tyrosine + Pi  (cytosol)
   Genes: PTPRN or PTPRU or EYA2 or PTPN3 or PTPN21 or PTPN18 or PTPN23 or CDC14A or DUSP13B or PTPRH or PTPRC or CDC14B or DUSP12 or SSH1 or PTPN4 or MTMR3 or CDKN3 or CDC25B or EYA1 or PTPRS or PTPRZ1 or DUSP3 or PTPMT1 or PTPN5 or DUSP16 or PTPN6 or PTP4A1 or EYA4 or EPM2A or DUSP22 or DNAJC6 or DUSP1 or DUSP4 or PTPRB or PTPN12 or STYXL1 or DUSP9 or PTPRE or PTPRA or DUSP26 or PTPN22 or DUSP5 or DUSP6 or SSH2 or PTPRF or DUSP10 or ACP1 or PTPN7 or DUSP11 or PTPRG or PTPRJ or DUSP15 or PTPRO or PTPN14 or PTPRK or PTPRR or PTPRD or PTPRN2 or DUSP2 or PTPDC1 or EYA3 or CDC25C or DUSP23 or DUSP19 or PTPN13 or CDC25A or DUSP7 or DUSP18 or PTPN9 or FRMPD2 or SSH3 or PTPRM or PTPN2 or PTPN11 or PTP4A2 or PTP4A3 or DUSP8 or DUSP28 or DUSP29 or DUSP21 or PTPRT or PTPN1 or STYXL2 or CHMP4A or TPTE or DUSP14
   KEGG R02585; MetaNetX MNXR107596 Closed in the default model.

Subsystem: Protein modification